Folate biosynthesis in an organism or community that the file does not name
Subsystem of L_paracasei (cdanielmachado/carveme_paper), a genome-scale metabolic model of an organism or community that the file does not name. It holds 3 reactions.
The model file names no subsystems; reactions are grouped by the subsystem or pathway that their identifiers have in BiGG, VMH, KEGG or MetaCyc, so a group may be only a fragment of its pathway.

1. Dihydroneopterin aldolase (DHNPA_1)
   Dihydroneopterin -> Glycolaldehyde + 2 Amino 4 hydroxy 6 hydroxymethyl 7 8 dihydropteridine  (cytosol)

2. Dihydropteroate synthase (DHPS)
   4-Aminobenzoate + 2 Amino 4 hydroxy 6 hydroxymethyl 7 8 dihydropteridine -> Dihydropteroate + H2O  (cytosol)

3. PABB, EC 2.6.1.85
   Chorismate + Ammonium -> 4-amino-4-deoxychorismate + H2O  (cytosol)